One subsystem of AGORA2 Streptococcus agalactiae GB00226, a genome-scale metabolic model of Streptococcus agalactiae GB00226, version 2.01: 11 reactions and 11 genes.

1. acetyl-CoA C-acyltransferase (butanoyl-CoA) (r), EC 2.3.1.16
   Acetyl-CoA + Butanoyl-CoA <-> 3-Oxohexanoyl-CoA + CoA  (cytosol)
   Genes: SAG0318_RS112700 or (WP_000796107.1 or SAG0318_RS112700)

2. acetyl-CoA C-acyltransferase (hexanoyl-CoA) (r), EC 2.3.1.16
   Acetyl-CoA + Hexanoyl-CoA (n-C6:0CoA) <-> 3-Oxooctanoyl-CoA + CoA  (cytosol)
   Genes: SAG0318_RS112700

3. acetyl-CoA C-acyltransferase (octanoyl-CoA) (r), EC 2.3.1.16
   Acetyl-CoA + Octanoyl-CoA (n-C8:0CoA) <-> 3-Oxodecanoyl-CoA + CoA  (cytosol)
   Genes: SAG0318_RS112700

4. acetyl-CoA C-acyltransferase (decanoyl-CoA) (r), EC 2.3.1.16
   Acetyl-CoA + Decanoyl-CoA (n-C10:0CoA) <-> 3-Oxododecanoyl-CoA + CoA  (cytosol)
   Genes: SAG0318_RS112700

5. acetyl-CoA C-acyltransferase (dodecanoyl-CoA) (r), EC 2.3.1.16
   Acetyl-CoA + Dodecanoyl-CoA (n-C12:0CoA) <-> 3-Oxotetradecanoyl-CoA + CoA  (cytosol)
   Genes: SAG0318_RS112700

6. acetyl-CoA C-acyltransferase (tetradecanoyl-CoA) (r), EC 2.3.1.16
   Acetyl-CoA + Tetradecanoyl-CoA (n-C14:0CoA) <-> 3-oxopalmitoyl-CoA(4-) + CoA  (cytosol)
   Genes: SAG0318_RS112700

7. Acetyl Coenzyme A Acp Transacylase, EC 2.3.1.38
   acyl carrier protein + Acetyl-CoA <-> Acetyl-ACP + CoA  (cytosol)
   Genes: (SAG0318_RS116875 or SAG0318_RS120810) and SAG0318_RS120785

8. (3S)-3-Hydroxyacyl-CoA:NAD+ oxidoreductase
   (S)-3-Hydroxyacyl-CoA + NAD+ <-> 3-Oxoacyl-CoA + H+ + NADH  (cytosol)
   Genes: SAG0318_RS114240

9. (S)-3-Hydroxybutanoyl-CoA:NADP+ oxidoreductase
   3-Hydroxybutanoyl-CoA + NADP+ <-> Acetoacetyl-CoA + 2 H+ + NADPH  (cytosol)
   Genes: WP_000153115.1 or SAG0318_RS114240

10. Malonyl Coenzyme A-Acp Transacylase, EC 2.3.1.85
   acyl carrier protein + Malonyl-CoA <-> CoA + Malonyl-[acyl-carrier protein]  (cytosol)
   Genes: WP_001045399.1 or SAG0318_RS120800

11. Palmitoyl-CoA:retinol O-acyltransferase
   O2 + Palmitoyl-CoA (n-C16:0CoA) + All-trans-Retinol -> Retinyl Palmitate + CoA + H2O  (cytosol)
   Genes: WP_032455382.1 or SAG0318_RS117325

Genes: SAG0318_RS112700, WP_000796107.1, SAG0318_RS116875, SAG0318_RS120810, SAG0318_RS120785, SAG0318_RS114240, WP_000153115.1, WP_001045399.1, SAG0318_RS120800, WP_032455382.1, SAG0318_RS117325

Subsystem: Fatty acid oxidation